EL (cumbof/muODE): diethylphosphate degradation
Organism: an organism or community that the file does not name
5 reactions and 2 genes.

1. Glycerone phosphate phosphohydrolase (alkaline optimum) (rxn00743_c0), EC 3.1.3.2, 3.1.3.1
   H2O + Glycerone-phosphate → Phosphate + Glycerone  (cytosol)
   Genes: CP001726_1_1088

2. thiamin monophosphate phosphohydrolase (rxn01539_c0), EC 3.1.3.2, 3.1.3.1
   H2O + Thiamine phosphate → Phosphate + Thiamin  (cytosol)
   Genes: CP001726_1_1088 or CP001726_1_3050

3. 4-Nitrophenyl phosphate phosphohydrolase (rxn02166_c0), EC 3.1.3.2, 3.1.3.1
   H2O + 4-Nitrophenyl phosphate → Phosphate + PNP  (cytosol)
   Genes: CP001726_1_1088

4. 2-Amino-4-hydroxy-6-(erythro-1,2,3-trihydroxypropyl) dihydropteridine triphosphate phosphohydrolase (alkaline optimum) (rxn03167_c0), EC 3.1.3.2, 3.1.3.1
   3 H2O + 7,8-Dihydroneopterin 3'-triphosphate → 2 H+ + 3 Phosphate + Dihydroneopterin  (cytosol)
   Genes: CP001726_1_1088

5. alkaline phosphatase (rxn25123_c0), EC 3.1.3.2, 3.1.3.1
   H2O + ethylphosphate → Phosphate + Ethanol  (cytosol)
   Genes: CP001726_1_1088